Lightreactions in an organism or community that the file does not name
Subsystem of Model Exported from COBRA Toolbox (emilpaulitz/PCM), a genome-scale metabolic model of an organism or community that the file does not name. It holds 7 reactions and 65 genes.

1. ATP phosphohydrolase, EC 3.6.1.5, 3.6.1.8, 3.6.1.15, 3.6.1.-, 7.1.2.2
   H2O, water + Adenosine 5-triphosphate => Adenosine 5-diphosphate + Orthophosphate + H+, proton  (chloroplast)
   Genes: At1g20020 and lcl_JAFBII010000019.1_prot_KAH7653846.1_1663

2. ATPase_h, EC 3.6.3.14
   Adenosine 5-diphosphate [chloroplast] + Orthophosphate [chloroplast] + 4 H+, proton [thylakoidLumen] <=> H2O, water [chloroplast] + Adenosine 5-triphosphate [chloroplast] + 3 H+, proton [chloroplast]
   Genes: (atpA_GeneID:38328294_ATP_synthase_CF1_alpha_subunit or lcl_JAFBII010000014.1_prot_KAH7663537.1_920) and AtCg00130 and (atpH_GeneID:38328296_ATP_synthase_CF0_subunit_III or lcl_JAFBII010000014.1_prot_KAH7663539.1_922) and (atpI_GeneID:38328297_ATP_synthase_CF0_subunit_IV or lcl_JAFBII010000014.1_prot_KAH7663540.1_923 or lcl_JAFBII010000015.1_prot_KAH7661882.1_1329) and atpE_GeneID:38328329_ATP_synthase_CF1_epsilon_subunit and atpB_GeneID:38328330_ATP_synthase_CF1_beta_subunit
   KEGG R00086

3. photosystem II, EC 1.10.3.9
   2 H2O, water [chloroplast] + 4 H+, proton [chloroplast] + 4 Photon [chloroplast] + 2 Plastoquinone-9 [chloroplast] => O2, oxygen [chloroplast] + 2 Plastoquinol-9 [chloroplast] + 4 H+, proton [thylakoidLumen]
   Genes: (psbA_GeneID:38328409_photosystem_II_protein_D1 and AtCg00070 and psbI_GeneID:38328290_photosystem_II_protein_I and psbM_GeneID:38328304_photosystem_II_protein_M and psbD_GeneID:38328309_photosystem_II_protein_D2 and psbC_GeneID:38328310_photosystem_II_CP43_chlorophyll_apoprotein and psbZ_GeneID:38328312_photosystem_II_protein_Z and psbJ_GeneID:38328337_photosystem_II_protein_J and psbL_GeneID:38328338_photosystem_II_protein_L and psbF_GeneID:38328339_photosystem_II_cytochrome_b559_beta_subunit and psbE_GeneID:38328340_photosystem_II_cytochrome_b559_alpha_subunit and psbB_GeneID:38328350_photosystem_II_CP47_chlorophyll_apoprotein and psbT_GeneID:38328351_photosystem_II_protein_T and psbN_GeneID:38328352_photosystem_II_protein_N and (lcl_JAFBII010000003.1_prot_KAH7689089.1_1152 or psbH_GeneID:38328353_photosystem_II_phosphoprotein) and At1g06680 and At1g44575 and At1g67740 and At1g79040 and At2g06520 and At2g30570 and At3g21055 and At3g50820 and At4g05180) or (psbA_GeneID:38328409_photosystem_II_protein_D1 and AtCg00070 and psbI_GeneID:38328290_photosystem_II_protein_I and psbM_GeneID:38328304_photosystem_II_protein_M and psbD_GeneID:38328309_photosystem_II_protein_D2 and psbC_GeneID:38328310_photosystem_II_CP43_chlorophyll_apoprotein and psbZ_GeneID:38328312_photosystem_II_protein_Z and psbJ_GeneID:38328337_photosystem_II_protein_J and psbL_GeneID:38328338_photosystem_II_protein_L and psbF_GeneID:38328339_photosystem_II_cytochrome_b559_beta_subunit and psbE_GeneID:38328340_photosystem_II_cytochrome_b559_alpha_subunit and psbB_GeneID:38328350_photosystem_II_CP47_chlorophyll_apoprotein and psbT_GeneID:38328351_photosystem_II_protein_T and psbN_GeneID:38328352_photosystem_II_protein_N and (lcl_JAFBII010000003.1_prot_KAH7689089.1_1152 or psbH_GeneID:38328353_photosystem_II_phosphoprotein) and At1g06680 and At1g44575 and At1g67740 and At1g79040 and At2g06520 and At2g30570 and At3g21055 and At3g50820 and At4g21280) or (psbA_GeneID:38328409_photosystem_II_protein_D1 and AtCg00070 and psbI_GeneID:38328290_photosystem_II_protein_I and psbM_GeneID:38328304_photosystem_II_protein_M and psbD_GeneID:38328309_photosystem_II_protein_D2 and psbC_GeneID:38328310_photosystem_II_CP43_chlorophyll_apoprotein and psbZ_GeneID:38328312_photosystem_II_protein_Z and psbJ_GeneID:38328337_photosystem_II_protein_J and psbL_GeneID:38328338_photosystem_II_protein_L and psbF_GeneID:38328339_photosystem_II_cytochrome_b559_beta_subunit and psbE_GeneID:38328340_photosystem_II_cytochrome_b559_alpha_subunit and psbB_GeneID:38328350_photosystem_II_CP47_chlorophyll_apoprotein and psbT_GeneID:38328351_photosystem_II_protein_T and psbN_GeneID:38328352_photosystem_II_protein_N and (lcl_JAFBII010000003.1_prot_KAH7689089.1_1152 or psbH_GeneID:38328353_photosystem_II_phosphoprotein) and At1g06680 and At1g44575 and At1g67740 and At1g79040 and At2g06520 and At2g30570 and At3g21055 and At4g05180 and At5g66570) or (psbA_GeneID:38328409_photosystem_II_protein_D1 and AtCg00070 and psbI_GeneID:38328290_photosystem_II_protein_I and psbM_GeneID:38328304_photosystem_II_protein_M and psbD_GeneID:38328309_photosystem_II_protein_D2 and psbC_GeneID:38328310_photosystem_II_CP43_chlorophyll_apoprotein and psbZ_GeneID:38328312_photosystem_II_protein_Z and psbJ_GeneID:38328337_photosystem_II_protein_J and psbL_GeneID:38328338_photosystem_II_protein_L and psbF_GeneID:38328339_photosystem_II_cytochrome_b559_beta_subunit and psbE_GeneID:38328340_photosystem_II_cytochrome_b559_alpha_subunit and psbB_GeneID:38328350_photosystem_II_CP47_chlorophyll_apoprotein and psbT_GeneID:38328351_photosystem_II_protein_T and psbN_GeneID:38328352_photosystem_II_protein_N and (lcl_JAFBII010000003.1_prot_KAH7689089.1_1152 or psbH_GeneID:38328353_photosystem_II_phosphoprotein) and At1g06680 and At1g44575 and At1g67740 and At1g79040 and At2g06520 and At2g30570 and At3g21055 and At4g21280 and At5g66570)
   KEGG R09503

4. Plastoquinol:oxidized-plastocyanin oxidoreductase, EC 7.1.1.6
   2 H+, proton [chloroplast] + 2 Oxidized plastocyanin [chloroplast] + Plastoquinol-9 [chloroplast] => 2 Reduced plastocyanin [chloroplast] + Plastoquinone-9 [chloroplast] + 4 H+, proton [thylakoidLumen]

5. photosystem I, EC 1.97.1.12
   Oxidized ferredoxin + Photon + Reduced plastocyanin => Reduced ferredoxin + Oxidized plastocyanin  (chloroplast)
   Genes: (psaB_GeneID:38328316_photosystem_I_P700_apoprotein_A2 and psaA_GeneID:38328317_photosystem_I_P700_apoprotein_A1 and psaI_GeneID:38328333_photosystem_I_subunit_VIII and psaJ_GeneID:38328345_photosystem_I_subunit_IX and psaC_GeneID:38328387_photosystem_I_subunit_VII and lcl_JAFBII010000015.1_prot_KAH7661769.1_1216 and At1g08380 and At1g30380 and At1g31330 and At1g52230 and At1g55670 and lcl_JAFBII010000001.1_prot_KAH7691642.1_191 and At2g46820 and At4g12800 and At5g64040) or (psaB_GeneID:38328316_photosystem_I_P700_apoprotein_A2 and psaA_GeneID:38328317_photosystem_I_P700_apoprotein_A1 and psaI_GeneID:38328333_photosystem_I_subunit_VIII and psaJ_GeneID:38328345_photosystem_I_subunit_IX and psaC_GeneID:38328387_photosystem_I_subunit_VII and lcl_JAFBII010000015.1_prot_KAH7661769.1_1216 and At1g08380 and At1g30380 and At1g31330 and At1g55670 and lcl_JAFBII010000001.1_prot_KAH7691642.1_191 and At2g46820 and At3g16140 and At4g12800 and At5g64040) or (psaB_GeneID:38328316_photosystem_I_P700_apoprotein_A2 and psaA_GeneID:38328317_photosystem_I_P700_apoprotein_A1 and psaI_GeneID:38328333_photosystem_I_subunit_VIII and psaJ_GeneID:38328345_photosystem_I_subunit_IX and psaC_GeneID:38328387_photosystem_I_subunit_VII and lcl_JAFBII010000015.1_prot_KAH7661769.1_1216 and At1g08380 and At1g30380 and At1g31330 and At1g52230 and At1g55670 and At2g46820 and At4g12800 and lcl_JAFBII010000001.1_prot_KAH7691642.1_191 and At5g64040) or (psaB_GeneID:38328316_photosystem_I_P700_apoprotein_A2 and psaA_GeneID:38328317_photosystem_I_P700_apoprotein_A1 and psaI_GeneID:38328333_photosystem_I_subunit_VIII and psaJ_GeneID:38328345_photosystem_I_subunit_IX and psaC_GeneID:38328387_photosystem_I_subunit_VII and At1g08380 and At1g30380 and At1g31330 and At1g52230 and At1g55670 and lcl_JAFBII010000001.1_prot_KAH7691642.1_191 and At2g46820 and lcl_JAFBII010000015.1_prot_KAH7661769.1_1216 and At4g12800 and At5g64040) or (psaB_GeneID:38328316_photosystem_I_P700_apoprotein_A2 and psaA_GeneID:38328317_photosystem_I_P700_apoprotein_A1 and psaI_GeneID:38328333_photosystem_I_subunit_VIII and psaJ_GeneID:38328345_photosystem_I_subunit_IX and psaC_GeneID:38328387_photosystem_I_subunit_VII and lcl_JAFBII010000015.1_prot_KAH7661769.1_1216 and At1g08380 and At1g30380 and At1g31330 and At1g55670 and At2g46820 and At3g16140 and At4g12800 and lcl_JAFBII010000001.1_prot_KAH7691642.1_191 and At5g64040) or (psaB_GeneID:38328316_photosystem_I_P700_apoprotein_A2 and psaA_GeneID:38328317_photosystem_I_P700_apoprotein_A1 and psaI_GeneID:38328333_photosystem_I_subunit_VIII and psaJ_GeneID:38328345_photosystem_I_subunit_IX and psaC_GeneID:38328387_photosystem_I_subunit_VII and At1g08380 and At1g30380 and At1g31330 and At1g55670 and lcl_JAFBII010000001.1_prot_KAH7691642.1_191 and At2g46820 and At3g16140 and lcl_JAFBII010000015.1_prot_KAH7661769.1_1216 and At4g12800 and At5g64040) or (psaB_GeneID:38328316_photosystem_I_P700_apoprotein_A2 and psaA_GeneID:38328317_photosystem_I_P700_apoprotein_A1 and psaI_GeneID:38328333_photosystem_I_subunit_VIII and psaJ_GeneID:38328345_photosystem_I_subunit_IX and psaC_GeneID:38328387_photosystem_I_subunit_VII and At1g08380 and At1g30380 and At1g31330 and At1g52230 and At1g55670 and At2g46820 and lcl_JAFBII010000015.1_prot_KAH7661769.1_1216 and At4g12800 and lcl_JAFBII010000001.1_prot_KAH7691642.1_191 and At5g64040) or (psaB_GeneID:38328316_photosystem_I_P700_apoprotein_A2 and psaA_GeneID:38328317_photosystem_I_P700_apoprotein_A1 and psaI_GeneID:38328333_photosystem_I_subunit_VIII and psaJ_GeneID:38328345_photosystem_I_subunit_IX and psaC_GeneID:38328387_photosystem_I_subunit_VII and At1g08380 and At1g30380 and At1g31330 and At1g55670 and At2g46820 and At3g16140 and lcl_JAFBII010000015.1_prot_KAH7661769.1_1216 and At4g12800 and lcl_JAFBII010000001.1_prot_KAH7691642.1_191 and At5g64040)
   KEGG R09542

6. Ferredoxin:NADP+ oxidoreductase, EC 1.18.1.2
   NADP+ + H+, proton + 2 Reduced ferredoxin <=> NADPH + 2 Oxidized ferredoxin  (chloroplast)
   Genes: At1g20020 and lcl_JAFBII010000019.1_prot_KAH7653846.1_1663

7. ferredoxin---quinone oxidoreductase (H+-translocating); NDH-1L complex; 7.1.1.10, EC 7.1.1.-
   6 H+, proton [chloroplast] + 2 Reduced ferredoxin [chloroplast] + Plastoquinone-9 [chloroplast] => 2 Oxidized ferredoxin [chloroplast] + Plastoquinol-9 [chloroplast] + 4 H+, proton [thylakoidLumen]
   Genes: ndhA_GeneID:38328383_NADH or ndhB_GeneID:38328373_NADH or ndhB_GeneID:38328399_NADH or ndhC_GeneID:38328326_NADH or ndhD_GeneID:38328388_NADH or ndhE_GeneID:38328386_NADH or ndhH_GeneID:38328382_NADH or ndhI_GeneID:38328384_NADH or ndhJ_GeneID:38328324_NADH or ndhK_GeneID:38328325_NADH